Pathway: Exopolysaccharide biosynthesis - Acinetobacter baumannii AB307-0294
KEGG pathway abb00543
Organism: Acinetobacter baumannii AB307-0294 (Prokaryotes > Bacteria > other Gammaproteobacteria > Acinetobacter)
The steps and any description are KEGG's general ones. This genome's genes are matched to them by orthology.
Class: Metabolism > Glycan biosynthesis and metabolism

Extracellular polysaccharides or exopolysaccharides (EPS) are diverse macromolecules synthesized by microorganisms and secreted into the surrounding environment. Major parts of biofilms for bacterial communities are formed by exopolysaccharides, such as colonic acid, alginate, Psl polysaccharide, poly-N-acetyl-glucosamine and vibrio polysaccharide. Other examples of EPSs include amylovoran and stewartan in plant-pathogenic bacteria, as well as industrially used xanthan.

Genes:
- pgaC_1 (ABBFA_01285): Poly-beta-1,6-N-acetyl-D-glucosamine synthase [K11936; EC 2.4.1.-]
- pgaC_2 (ABBFA_02648): Poly-beta-1,6-N-acetyl-D-glucosamine synthase [K11936; EC 2.4.1.-]
- pgaD (ABBFA_01286): Biofilm PGA synthesis protein PgaD [K11937]
- cysE_1 (ABBFA_01999): Serine acetyltransferase [K00640; EC 2.3.1.30]
- cysE_2 (ABBFA_02051): Serine acetyltransferase [K00640; EC 2.3.1.30]
